Pyruvate metabolism in Acinetobacter baumannii D1279779
Subsystem of Path2Models BMID000000142394, a genome-scale metabolic model of Acinetobacter baumannii D1279779. It holds 36 reactions and 47 genes.
The model assigns no subsystems; reactions are grouped by the KEGG pathway of their KEGG reaction, so a group may be only a fragment of its pathway. Arrows are two-way because the pipeline did not curate directions.

1. Acetyl-CoA:acetyl-CoA C-acetyltransferase, EC 2.3.1.16, 2.3.1.9
   CoA + acetoacetyl-CoA(4-) ⇌ 2 acetyl-CoA(4-)  (intracellular)
   Genes: ABD1_17240 or ABD1_20580 or ABD1_27880 or ABD1_27970

2. acetyl-CoA:enzyme N6-(dihydrolipoyl)lysine S-acetyltransferase, EC 2.3.1.12
   dihydrolipoylprotein + acetyl-CoA(4-) ⇌ CoA + [Dihydrolipoyllysine-residue acetyltransferase] S-acetyldihydrolipoyllysine  (intracellular)
   Genes: ABD1_16940 or ABD1_32220 or ABD1_16920 or ABD1_16930 or ABD1_16950 or ABD1_26510 or ABD1_28750 or ABD1_32230

3. R03270, EC 1.2.4.1
   H(+) + [Dihydrolipoyllysine-residue acetyltransferase] S-acetyldihydrolipoyllysine + Thiamine diphosphate ⇌ 2-Hydroxyethyl-ThPP + Enzyme N6-(lipoyl)lysine  (intracellular)
   Genes: ABD1_16920 or ABD1_16930 or ABD1_32230 or ABD1_16940 or ABD1_16950 or ABD1_26510 or ABD1_28750 or ABD1_32220

4. pyruvate:thiamin diphosphate acetaldehydetransferase (decarboxylating), EC 1.2.4.1, 2.2.1.6, 4.1.1.1
   H(+) + H(+) + pyruvate + Thiamine diphosphate ⇌ CO(2) + 2-Hydroxyethyl-ThPP  (intracellular)
   Genes: ABD1_16920 or ABD1_16930 or ABD1_32230 or ABD1_05120 or ABD1_05130 or ABD1_09100 or ABD1_16940 or ABD1_16950 or ABD1_26510 or ABD1_28750 or ABD1_32220

5. GTP:oxaloacetate carboxy-lyase (adding GTP;phosphoenolpyruvate-forming), EC 4.1.1.32
   H(+) + oxaloacetate + GTP ⇌ CO(2) + GDP(2-) + phosphoenolpyruvate  (intracellular)
   Genes: ABD1_26210 or ABD1_33530

6. ITP:oxaloacetate carboxy-lyase (adding ITP; phosphoenolpyruvate-forming), EC 4.1.1.32, 4.1.1.49
   H(+) + CO(2) + phosphoenolpyruvate + IDP ⇌ ITP(3-) + oxaloacetate  (intracellular)
   Genes: ABD1_26210 or ABD1_33530

7. (S)-malate:NAD+ oxidoreductase, EC 1.1.1.299, 1.1.1.37, 1.1.1.38
   H(+) + NADH(2-) + oxaloacetate ⇌ NAD(+) + (S)-malate  (intracellular)
   Genes: ABD1_29100

8. (S)-malate hydro-lyase (fumarate-forming), EC 4.2.1.2
   H2O + fumarate(2-) ⇌ (S)-malate  (intracellular)
   Genes: ABD1_04530 or ABD1_20130

9. (S)-malate:NAD+ oxidoreductase (decarboxylating), EC 1.1.1.38, 1.1.1.39, 1.1.1.40, 4.1.1.3
   NAD(+) + (S)-malate ⇌ NADH(2-) + CO(2) + pyruvate  (intracellular)
   Genes: ABD1_01430 or ABD1_23390

10. phosphate:oxaloacetate carboxy-lyase (adding phosphate;phosphoenolpyruvate-forming), EC 4.1.1.31
   H(+) + oxaloacetate + phosphate ⇌ CO(2) + H2O + phosphoenolpyruvate  (intracellular)
   Genes: ABD1_33530 or ABD1_26210

11. (S)-Malate:NADP+ oxidoreductase(oxaloacetate-decarboxylating), EC 1.1.1.38, 1.1.1.39, 1.1.1.40, 4.1.1.3
   CO(2) + pyruvate + NADPH ⇌ NADP(+) + (S)-malate  (intracellular)
   Genes: ABD1_23390

12. (S)-Malate:(acceptor) oxidoreductase, EC 1.1.5.4, 1.1.99.16
   H(+) + FAD + (S)-malate ⇌ H(+) + FADH2 + oxaloacetate  (intracellular)
   Genes: ABD1_08780

13. (S)-Lactate:oxaloacetate oxidoreductase, EC 1.1.99.7
   pyruvate + (S)-malate ⇌ (S)-lactate + oxaloacetate  (intracellular)
   Genes: ABD1_00720

14. (S)-Lactate:ferricytochrome-c 2-oxidoreductase, EC 1.1.2.3
   2 H(+) + pyruvate + 2 ferrocytochrome c ⇌ (S)-lactate + 2 ferricytochrome c  (intracellular)
   Genes: ABD1_00720

15. (S)-Lactate:NAD+ oxidoreductase, EC 1.1.1.27
   H(+) + NADH(2-) + pyruvate ⇌ (S)-lactate + NAD(+)  (intracellular)
   Genes: ABD1_00720

16. enzyme N6-(dihydrolipoyl)lysine:NAD+ oxidoreductase, EC 1.8.1.4
   H(+) + NADH(2-) + Enzyme N6-(lipoyl)lysine ⇌ dihydrolipoylprotein + NAD(+)  (intracellular)
   Genes: ABD1_16950 or ABD1_26510 or ABD1_28750 or ABD1_26520 or ABD1_26530 or ABD1_16920 or ABD1_16930 or ABD1_16940 or ABD1_32220 or ABD1_32230

17. (R)-Lactate:NAD+ oxidoreductase, EC 1.1.1.28
   H(+) + NADH(2-) + pyruvate ⇌ (R)-lactate + NAD(+)  (intracellular)
   Genes: ABD1_00730

18. (R)-Lactaldehyde:NAD+ oxidoreductase, EC 1.1.1.21, 1.1.1.78, 1.1.1.79
   H(+) + NADH(2-) + methylglyoxal ⇌ NAD(+) + (R)-lactaldehyde  (intracellular)
   Genes: ABD1_05480

19. ATP:oxaloacetate carboxy-lyase (transphosphorylating;phosphoenolpyruvate-forming), EC 4.1.1.49
   CO(2) + ADP + phosphoenolpyruvate ⇌ ATP + oxaloacetate  (intracellular)
   Genes: ABD1_26210 or ABD1_33530

20. (S)-malate:NADP+ oxidoreductase, EC 1.1.1.299, 1.1.1.82
   H(+) + oxaloacetate + NADPH ⇌ NADP(+) + (S)-malate  (intracellular)
   Genes: ABD1_29100

21. acetyl-CoA:glyoxylate C-acetyltransferase (thioester-hydrolysing, carboxymethyl-forming), EC 2.3.3.9, 4.1.3.2
   H2O + acetyl-CoA(4-) + glyoxylate ⇌ H(+) + CoA + (S)-malate  (intracellular)
   Genes: ABD1_15890

22. pyruvate:ferredoxin 2-oxidoreductase (CoA-acetylating), EC 1.2.7.-, 1.2.7.1
   H(+) + CO(2) + reduced ferredoxin + acetyl-CoA(4-) ⇌ CoA + oxidized ferredoxin + pyruvate  (intracellular)
   Genes: ABD1_16920 or ABD1_16930 or ABD1_16940 or ABD1_16950 or ABD1_26510 or ABD1_28750 or ABD1_32220 or ABD1_32230

23. ATP:pyruvate,water phosphotransferase, EC 2.7.9.2
   H2O + pyruvate + ATP ⇌ 2 H(+) + AMP + phosphoenolpyruvate + phosphate  (intracellular)
   Genes: ABD1_21630

24. ATP:pyruvate 2-O-phosphotransferase, EC 2.7.1.40
   pyruvate + ATP ⇌ H(+) + ADP + phosphoenolpyruvate  (intracellular)
   Genes: ABD1_04690 or ABD1_21630

25. NTP:pyruvate O2-phosphotransferase, EC 2.7.1.40
   pyruvate + ribonucleoside triphosphate ⇌ ribonucleoside diphosphate + phosphoenolpyruvate  (intracellular)
   Genes: ABD1_21630

26. Acetyl-CoA:formate C-acetyltransferase, EC 1.97.1.4, 2.3.1.54
   CoA + pyruvate ⇌ acetyl-CoA(4-) + formate  (intracellular)
   Genes: ABD1_16920 or ABD1_16930 or ABD1_16940 or ABD1_16950 or ABD1_26510 or ABD1_28750 or ABD1_32220 or ABD1_32230

27. acetyl-CoA:3-methyl-2-oxobutanoate C-acetyltransferase (thioester-hydrolysing, carboxymethyl-forming), EC 2.3.3.13, 4.1.3.12
   H2O + acetyl-CoA(4-) + 3-methyl-2-oxobutanoate ⇌ H(+) + CoA + (2S)-2-isopropylmalate(2-)  (intracellular)
   Genes: ABD1_04450

28. acetyl-CoA:phosphate acetyltransferase, EC 2.3.1.8
   CoA + acetyl phosphate(2-) ⇌ acetyl-CoA(4-) + phosphate  (intracellular)
   Genes: ABD1_04540

29. acetyl adenylate:CoA acetyltransferase, EC 6.2.1.1
   H(+) + AMP + acetyl-CoA(4-) ⇌ CoA + acetyl AMP  (intracellular)
   Genes: ABD1_01050 or ABD1_21460 or ABD1_32040

30. ATP:acetate adenylyltransferase, EC 6.2.1.1
   H(+) + acetate + ATP ⇌ diphosphate(3-) + acetyl AMP  (intracellular)
   Genes: ABD1_01050 or ABD1_21460 or ABD1_32040

31. diphosphate:acetate phosphotransferase, EC 2.7.2.12
   acetyl phosphate(2-) + phosphate ⇌ diphosphate(3-) + acetate  (intracellular)
   Genes: ABD1_04550

32. ATP:acetate phosphotransferase, EC 2.7.2.1, 2.7.2.15
   acetyl phosphate(2-) + ADP ⇌ acetate + ATP  (intracellular)
   Genes: ABD1_04550

33. Acetate:CoA ligase (ADP-forming), EC 6.2.1.13
   CoA + acetate + ATP ⇌ acetyl-CoA(4-) + ADP + phosphate  (intracellular)
   Genes: ABD1_01050 or ABD1_21460 or ABD1_32040

34. Acetyl-CoA:carbon-dioxide ligase (ADP-forming), EC 6.4.1.2
   H(+) + malonyl-CoA(5-) + ADP + phosphate ⇌ acetyl-CoA(4-) + ATP + bicarbonate  (intracellular)
   Genes: ABD1_06140 or ABD1_20360 or ABD1_20370 or ABD1_28120 or ABD1_12950

35. (R)-S-Lactoylglutathione methylglyoxal-lyase (isomerizing), EC 4.4.1.5
   methylglyoxal + glutathione ⇌ (R)-S-lactoylglutathionate(1-)  (intracellular)
   Genes: ABD1_24150

36. Succinate:ubiquinone oxidoreductase, EC 1.3.5.1
   succinate(2-) + Ubiquinone ⇌ Ubiquinol + fumarate(2-)  (intracellular)
   Genes: ABD1_26540 or ABD1_26550 or ABD1_26560 or ABD1_26570

Genes: ABD1_16920, ABD1_16930, ABD1_32230, ABD1_05120, ABD1_05130, ABD1_09100, ABD1_16940, ABD1_16950, ABD1_26510, ABD1_28750, ABD1_32220, ABD1_26520, ABD1_26530, ABD1_26210, ABD1_33530, ABD1_04530, ABD1_20130, ABD1_29100, ABD1_17240, ABD1_20580, ABD1_27880, ABD1_27970, ABD1_04450, ABD1_04540, ABD1_04550, ABD1_21630, ABD1_24150, ABD1_00730, ABD1_01430, ABD1_23390, ABD1_08780, ABD1_15890, ABD1_00720, ABD1_01050, ABD1_21460, ABD1_32040, ABD1_06140, ABD1_20360, ABD1_20370, ABD1_28120, ABD1_12950, ABD1_05480, ABD1_04690, ABD1_26540, ABD1_26550, ABD1_26560, ABD1_26570